The Consensus Genome-Scale Metabolic Model of Yeast (hongzhonglu/digital_cell_course): Transport [c, erm]
Organism: Saccharomyces cerevisiae S288C
72 reactions and 3 genes.

1. laurate transport, cytoplasm-ER membrane (r_3508)
   laurate [cytoplasm] <=> laurate [endoplasmic reticulum membrane]
   MetaNetX MNXR135773

2. myristate transport, cytoplasm-ER membrane (r_3509)
   myristate [cytoplasm] <=> myristate [endoplasmic reticulum membrane]
   MetaNetX MNXR128297

3. palmitate transport, cytoplasm-ER membrane (r_3510)
   palmitate [cytoplasm] <=> palmitate [endoplasmic reticulum membrane]
   MetaNetX MNXR99101

4. palmitoleate transport, cytoplasm-ER membrane (r_3511)
   palmitoleate [cytoplasm] <=> palmitoleate [endoplasmic reticulum membrane]

5. stearate transport, cytoplasm-ER membrane (r_3512)
   stearate [cytoplasm] <=> stearate [endoplasmic reticulum membrane]
   MetaNetX MNXR99109

6. oleate transport, cytoplasm-ER membrane (r_3513)
   oleate [cytoplasm] <=> oleate [endoplasmic reticulum membrane]
   MetaNetX MNXR99110

7. malonyl-CoA transport, cytoplasm-ER membrane (r_3514)
   malonyl-CoA [cytoplasm] <=> malonyl-CoA [endoplasmic reticulum membrane]

8. lauroyl-CoA transport, cytoplasm-ER membrane (r_3515)
   lauroyl-CoA [cytoplasm] <=> lauroyl-CoA [endoplasmic reticulum membrane]

9. myristoyl-CoA transport, cytoplasm-ER membrane (r_3516)
   myristoyl-CoA [cytoplasm] <=> myristoyl-CoA [endoplasmic reticulum membrane]

10. palmitoyl-CoA transport, cytoplasm-ER membrane (r_3517)
   palmitoyl-CoA [cytoplasm] <=> palmitoyl-CoA [endoplasmic reticulum membrane]
   MetaNetX MNXR103046

11. palmitoleoyl-CoA transport, cytoplasm-ER membrane (r_3518)
   palmitoleoyl-CoA(4-) [cytoplasm] <=> palmitoleoyl-CoA(4-) [endoplasmic reticulum membrane]

12. stearoyl-CoA transport, cytoplasm-ER membrane (r_3519)
   stearoyl-CoA [cytoplasm] <=> stearoyl-CoA [endoplasmic reticulum membrane]
   MetaNetX MNXR104598

13. oleoyl-CoA transport, cytoplasm-ER membrane (r_3520)
   oleoyl-CoA [cytoplasm] <=> oleoyl-CoA [endoplasmic reticulum membrane]
   MetaNetX MNXR128426

14. icosanoyl-CoA transport, cytoplasm-ER membrane (r_3521)
   icosanoyl-CoA [cytoplasm] <=> icosanoyl-CoA [endoplasmic reticulum membrane]

15. docosanoyl-CoA transport, cytoplasm-ER membrane (r_3522)
   docosanoyl-CoA [cytoplasm] <=> docosanoyl-CoA [endoplasmic reticulum membrane]

16. tetracosanoyl-CoA transport, cytoplasm-ER membrane (r_3523)
   tetracosanoyl-CoA [cytoplasm] <=> tetracosanoyl-CoA [endoplasmic reticulum membrane]
   MetaNetX MNXR137463

17. hexacosanoyl-CoA transport, cytoplasm-ER membrane (r_3524)
   hexacosanoyl-CoA [cytoplasm] <=> hexacosanoyl-CoA [endoplasmic reticulum membrane]
   MetaNetX MNXR124347

18. H+ transport, cytoplasm-ER membrane (r_3525)
   H+ [cytoplasm] <=> H+ [endoplasmic reticulum membrane]
   MetaNetX MNXR100765

19. H2O transport, cytoplasm-ER membrane (r_3526)
   H2O [cytoplasm] <=> H2O [endoplasmic reticulum membrane]
   Genes: AQY2 [YLL052C] or AQY1 [YPR192W]
   MetaNetX MNXR98641

20. CO2 transport, cytoplasm-ER membrane (r_3527)
   CO2 [cytoplasm] <=> CO2 [endoplasmic reticulum membrane]
   MetaNetX MNXR96810

21. coenzyme A transport, cytoplasm-ER membrane (r_3528)
   CoA [cytoplasm] <=> CoA [endoplasmic reticulum membrane]
   MetaNetX MNXR96815

22. NADPH transport, cytoplasm-ER membrane (r_3529)
   NADPH [cytoplasm] <=> NADPH [endoplasmic reticulum membrane]
   MetaNetX MNXR101894

23. NADP(+) transport, cytoplasm-ER membrane (r_3530)
   NADP(+) [cytoplasm] <=> NADP(+) [endoplasmic reticulum membrane]
   MetaNetX MNXR101896

24. O2 transport, cytoplasm-ER membrane (r_3531)
   oxygen [cytoplasm] <=> oxygen [endoplasmic reticulum membrane]
   MetaNetX MNXR102090

25. NADH transport, cytoplasm-ER membrane (r_3532)
   NADH [cytoplasm] <=> NADH [endoplasmic reticulum membrane]
   MetaNetX MNXR101881

26. NAD transport, cytoplasm-ER membrane (r_3533)
   NAD [cytoplasm] <=> NAD [endoplasmic reticulum membrane]
   MetaNetX MNXR101900

27. glycerol 3-phosphate transport, cytoplasm-ER membrane (r_3534)
   glycerol 3-phosphate [cytoplasm] <=> glycerol 3-phosphate [endoplasmic reticulum membrane]
   MetaNetX MNXR100308

28. dihydroxyacetone phosphate transport, cytoplasm-ER membrane (r_3535)
   dihydroxyacetone phosphate [cytoplasm] <=> dihydroxyacetone phosphate [endoplasmic reticulum membrane]
   MetaNetX MNXR97366

29. diphosphate transport, cytoplasm-ER membrane (r_3536)
   diphosphate [cytoplasm] <=> diphosphate [endoplasmic reticulum membrane]
   MetaNetX MNXR103112

30. phosphate transport, cytoplasm-ER membrane (r_3537)
   phosphate [cytoplasm] <=> phosphate [endoplasmic reticulum membrane]
   MetaNetX MNXR102871

31. CTP transport, cytoplasm-ER membrane (r_3538)
   CTP [cytoplasm] <=> CTP [endoplasmic reticulum membrane]
   MetaNetX MNXR96946

32. CDP transport, cytoplasm-ER membrane (r_3539)
   CDP [cytoplasm] <=> CDP [endoplasmic reticulum membrane]
   MetaNetX MNXR96562

33. CMP transport, cytoplasm-ER membrane (r_3540)
   CMP [cytoplasm] <=> CMP [endoplasmic reticulum membrane]
   MetaNetX MNXR96806

34. CDP-ethanolamine transport, cytoplasm-ER membrane (r_3541)
   CDP-ethanolamine [cytoplasm] <=> CDP-ethanolamine [endoplasmic reticulum membrane]

35. CDP-choline transport, cytoplasm-ER membrane (r_3542)
   CDP-choline [cytoplasm] <=> CDP-choline [endoplasmic reticulum membrane]
   MetaNetX MNXR105436

36. ATP transport, cytoplasm-ER membrane (r_3543)
   ATP [cytoplasm] <=> ATP [endoplasmic reticulum membrane]
   MetaNetX MNXR96140

37. AMP transport, cytoplasm-ER membrane (r_3544)
   AMP [cytoplasm] <=> AMP [endoplasmic reticulum membrane]
   MetaNetX MNXR95830

38. L-serine transport, cytoplasm-ER membrane (r_3545)
   L-serine [cytoplasm] <=> L-serine [endoplasmic reticulum membrane]
   Genes: GAP1 [YKR039W]
   MetaNetX MNXR104354

39. myo-inositol transport, cytoplasm-ER membrane (r_3546)
   myo-inositol [cytoplasm] <=> myo-inositol [endoplasmic reticulum membrane]
   MetaNetX MNXR100848

40. S-adenosyl-L-methionine transport, cytoplasm-ER membrane (r_3547)
   S-adenosyl-L-methionine [cytoplasm] <=> S-adenosyl-L-methionine [endoplasmic reticulum membrane]
   MetaNetX MNXR95809

41. S-adenosyl-L-homocysteine transport, cytoplasm-ER membrane (r_3548)
   S-adenosyl-L-homocysteine [cytoplasm] <=> S-adenosyl-L-homocysteine [endoplasmic reticulum membrane]
   MetaNetX MNXR95626

42. episterol transport, cytoplasm-ER membrane (r_3549)
   episterol [cytoplasm] <=> episterol [endoplasmic reticulum membrane]
   MetaNetX MNXR97944

43. fecosterol transport, cytoplasm-ER membrane (r_3550)
   fecosterol [cytoplasm] <=> fecosterol [endoplasmic reticulum membrane]
   MetaNetX MNXR99529

44. lanosterol transport, cytoplasm-ER membrane (r_3551)
   lanosterol [cytoplasm] <=> lanosterol [endoplasmic reticulum membrane]
   MetaNetX MNXR101014

45. ergosterol transport, cytoplasm-ER membrane (r_3552)
   ergosterol [cytoplasm] <=> ergosterol [endoplasmic reticulum membrane]
   MetaNetX MNXR97950

46. zymosterol transport, cytoplasm-ER membrane (r_3553)
   zymosterol [cytoplasm] <=> zymosterol [endoplasmic reticulum membrane]
   MetaNetX MNXR105285

47. diglyceride (1-16:0, 2-16:1) transport, cytoplasm-ER membrane (r_3554)
   diglyceride (1-16:0, 2-16:1) [cytoplasm] <=> diglyceride (1-16:0, 2-16:1) [endoplasmic reticulum membrane]

48. diglyceride (1-16:1, 2-16:1) transport, cytoplasm-ER membrane (r_3555)
   diglyceride (1-16:1, 2-16:1) [cytoplasm] <=> diglyceride (1-16:1, 2-16:1) [endoplasmic reticulum membrane]

49. diglyceride (1-18:0, 2-16:1) transport, cytoplasm-ER membrane (r_3556)
   diglyceride (1-18:0, 2-16:1) [cytoplasm] <=> diglyceride (1-18:0, 2-16:1) [endoplasmic reticulum membrane]

50. diglyceride (1-18:1, 2-16:1) transport, cytoplasm-ER membrane (r_3557)
   diglyceride (1-18:1, 2-16:1) [cytoplasm] <=> diglyceride (1-18:1, 2-16:1) [endoplasmic reticulum membrane]

51. diglyceride (1-16:0, 2-18:1) transport, cytoplasm-ER membrane (r_3558)
   diglyceride (1-16:0, 2-18:1) [cytoplasm] <=> diglyceride (1-16:0, 2-18:1) [endoplasmic reticulum membrane]

52. diglyceride (1-16:1, 2-18:1) transport, cytoplasm-ER membrane (r_3559)
   diglyceride (1-16:1, 2-18:1) [cytoplasm] <=> diglyceride (1-16:1, 2-18:1) [endoplasmic reticulum membrane]

53. diglyceride (1-18:0, 2-18:1) transport, cytoplasm-ER membrane (r_3560)
   diglyceride (1-18:0, 2-18:1) [cytoplasm] <=> diglyceride (1-18:0, 2-18:1) [endoplasmic reticulum membrane]

54. diglyceride (1-18:1, 2-18:1) transport, cytoplasm-ER membrane (r_3561)
   diglyceride (1-18:1, 2-18:1) [cytoplasm] <=> diglyceride (1-18:1, 2-18:1) [endoplasmic reticulum membrane]

55. 1-phosphatidyl-1D-myo-inositol (1-16:0, 2-16:1) transport, cytoplasm-ER membrane (r_3562)
   1-phosphatidyl-1D-myo-inositol (1-16:0, 2-16:1) [cytoplasm] <=> 1-phosphatidyl-1D-myo-inositol (1-16:0, 2-16:1) [endoplasmic reticulum membrane]

56. 1-phosphatidyl-1D-myo-inositol (1-16:1, 2-16:1) transport, cytoplasm-ER membrane (r_3563)
   1-phosphatidyl-1D-myo-inositol (1-16:1, 2-16:1) [cytoplasm] <=> 1-phosphatidyl-1D-myo-inositol (1-16:1, 2-16:1) [endoplasmic reticulum membrane]

57. 1-phosphatidyl-1D-myo-inositol (1-18:0, 2-16:1) transport, cytoplasm-ER membrane (r_3564)
   1-phosphatidyl-1D-myo-inositol (1-18:0, 2-16:1) [cytoplasm] <=> 1-phosphatidyl-1D-myo-inositol (1-18:0, 2-16:1) [endoplasmic reticulum membrane]

58. 1-phosphatidyl-1D-myo-inositol (1-18:1, 2-16:1) transport, cytoplasm-ER membrane (r_3565)
   1-phosphatidyl-1D-myo-inositol (1-18:1, 2-16:1) [cytoplasm] <=> 1-phosphatidyl-1D-myo-inositol (1-18:1, 2-16:1) [endoplasmic reticulum membrane]

59. 1-phosphatidyl-1D-myo-inositol (1-16:0, 2-18:1) transport, cytoplasm-ER membrane (r_3566)
   1-phosphatidyl-1D-myo-inositol (1-16:0, 2-18:1) [cytoplasm] <=> 1-phosphatidyl-1D-myo-inositol (1-16:0, 2-18:1) [endoplasmic reticulum membrane]

60. 1-phosphatidyl-1D-myo-inositol (1-16:1, 2-18:1) transport, cytoplasm-ER membrane (r_3567)
   1-phosphatidyl-1D-myo-inositol (1-16:1, 2-18:1) [cytoplasm] <=> 1-phosphatidyl-1D-myo-inositol (1-16:1, 2-18:1) [endoplasmic reticulum membrane]

61. 1-phosphatidyl-1D-myo-inositol (1-18:0, 2-18:1) transport, cytoplasm-ER membrane (r_3568)
   1-phosphatidyl-1D-myo-inositol (1-18:0, 2-18:1) [cytoplasm] <=> 1-phosphatidyl-1D-myo-inositol (1-18:0, 2-18:1) [endoplasmic reticulum membrane]

62. 1-phosphatidyl-1D-myo-inositol (1-18:1, 2-18:1) transport, cytoplasm-ER membrane (r_3569)
   1-phosphatidyl-1D-myo-inositol (1-18:1, 2-18:1) [cytoplasm] <=> 1-phosphatidyl-1D-myo-inositol (1-18:1, 2-18:1) [endoplasmic reticulum membrane]

63. sn-glycero-3-phosphocholine transport, ER membrane-cytoplasm (r_3570)
   sn-glycero-3-phosphocholine [endoplasmic reticulum membrane] <=> sn-glycero-3-phosphocholine [cytoplasm]
   MetaNetX MNXR99874

64. ergosterol ester transport, ER membrane-cytoplasm (r_3973)
   ergosterol ester backbone [endoplasmic reticulum membrane] <=> ergosterol ester backbone [cytoplasm]
   Note: pseudo-reaction part of the SLIMEr formalism (PR #112); units in mg/gDWh

65. phosphatidyl-L-serine transport, ER membrane-cytoplasm (r_3987)
   phosphatidyl-L-serine backbone [endoplasmic reticulum membrane] <=> phosphatidyl-L-serine backbone [cytoplasm]
   MetaNetX MNXR103315
   Note: pseudo-reaction part of the SLIMEr formalism (PR #112); units in mg/gDWh

66. phosphatidylcholine transport, ER membrane-cytoplasm (r_3996)
   phosphatidylcholine backbone [endoplasmic reticulum membrane] <=> phosphatidylcholine backbone [cytoplasm]
   MetaNetX MNXR102406
   Note: pseudo-reaction part of the SLIMEr formalism (PR #112); units in mg/gDWh

67. phosphatidylethanolamine transport, ER membrane-cytoplasm (r_4005)
   phosphatidylethanolamine backbone [endoplasmic reticulum membrane] <=> phosphatidylethanolamine backbone [cytoplasm]
   MetaNetX MNXR102505
   Note: pseudo-reaction part of the SLIMEr formalism (PR #112); units in mg/gDWh

68. triglyceride transport, ER membrane-cytoplasm (r_4038)
   triglyceride backbone [endoplasmic reticulum membrane] <=> triglyceride backbone [cytoplasm]
   MetaNetX MNXR104713
   Note: pseudo-reaction part of the SLIMEr formalism (PR #112); units in mg/gDWh

69. phosphatidate transport (r_4057)
   phosphatidate backbone [endoplasmic reticulum membrane] => phosphatidate backbone [cytoplasm]
   Note: pseudo-reaction part of the SLIMEr formalism (PR #112); units in mg/gDWh

70. diglyceride transport (r_4058)
   diglyceride backbone [endoplasmic reticulum membrane] => diglyceride backbone [cytoplasm]
   Note: pseudo-reaction part of the SLIMEr formalism (PR #112); units in mg/gDWh

71. sn-2-acyl-1-lysophosphatidylinositol transport (r_4059)
   sn-2-acyl-1-lysophosphatidylinositol backbone [endoplasmic reticulum membrane] => sn-2-acyl-1-lysophosphatidylinositol backbone [cytoplasm]
   Note: pseudo-reaction part of the SLIMEr formalism (PR #112); units in mg/gDWh

72. ATP transport (r_4624), EC 2.7.4.6
   ATP [cytoplasm] + ADP [endoplasmic reticulum membrane] <=> ADP [cytoplasm] + ATP [endoplasmic reticulum membrane]
   MetaNetX MNXR96123
   Note: added after Gapfilling (PR #185); rhea:34999; unknown transporter